A KEGG organism pathway
Organism: Corynebacterium glutamicum AR1 (Prokaryotes > Bacteria > Actinomycetota > Corynebacterium)
Projected from a reference pathway through KEGG orthologs, so not all of it need apply to this organism.
Only part of this genome's gene assignments is listed here.

Reaction sequence 1 (genes listed for only part of it):
Step 1: Tetrahydrofolate <=> 5,10-Methylenetetrahydrofolate. 5,10-Methylenetetrahydrofolate + Glycine + H2O <=> Tetrahydrofolate + L-Serine (R00945, EC 2.1.2.1). Catalysed by glycine hydroxymethyltransferase: CGLAR1_05355.
Step 2: 5,10-Methylenetetrahydrofolate <=> 5,10-Methenyltetrahydrofolate. 5,10-Methylenetetrahydrofolate + NADP+ <=> 5,10-Methenyltetrahydrofolate + NADPH (R01220, EC 1.5.1.5). Catalysed by methylenetetrahydrofolate dehydrogenase (NADP+) / methenyltetrahydrofolate cyclohydrolase: CGLAR1_03690.
Step 3: 5,10-Methenyltetrahydrofolate <=> 10-Formyltetrahydrofolate. 5,10-Methenyltetrahydrofolate + H2O <=> 10-Formyltetrahydrofolate + H+ (R01655, EC 3.5.4.9). Catalysed by methylenetetrahydrofolate dehydrogenase (NADP+) / methenyltetrahydrofolate cyclohydrolase: CGLAR1_03690.
Step 4: 10-Formyltetrahydrofolate <=> Tetrahydrofolate. Reaction R00943.

Reaction sequence 2 (genes listed for only part of it):
Step 1: L-Methionine => S-Adenosyl-L-methionine. Orthophosphate + Diphosphate + S-Adenosyl-L-methionine <=> ATP + L-Methionine + H2O (R00177, EC 2.5.1.6). Catalysed by S-adenosylmethionine synthetase: CGLAR1_08385.
Step 2: S-Adenosyl-L-methionine => S-Adenosyl-L-homocysteine. Reaction R04858.
Step 3: S-Adenosyl-L-homocysteine => L-Homocysteine. S-Adenosyl-L-homocysteine + H2O <=> Adenosine + L-Homocysteine (R00192, EC 3.13.2.1). Catalysed by adenosylhomocysteinase: CGLAR1_04190.
Step 4: L-Serine + L-Homocysteine => L-Cystathionine. Reaction R01290.

Further reactions:
  5-Methyltetrahydrofolate <=> Tetrahydrofolate. 5-Methyltetrahydrofolate + L-Homocysteine <=> Tetrahydrofolate + L-Methionine (R00946, EC 2.1.1.13). Catalysed by 5-methyltetrahydrofolate--homocysteine methyltransferase: CGLAR1_07940.
  5,10-Methylenetetrahydrofolate <=> Dihydrofolate. dUMP + 5,10-Methylenetetrahydrofolate <=> Dihydrofolate + dTMP (R02101, EC 2.1.1.45). Catalysed by thymidylate synthase: CGLAR1_04640.
  Dihydrofolate <=> Tetrahydrofolate. Tetrahydrofolate + NAD+ <=> Dihydrofolate + NADH + H+ (R00936, EC 1.5.1.3). Catalysed by dihydrofolate reductase: CGLAR1_04635.
  Dihydrofolate <=> Tetrahydrofolate. Tetrahydrofolate + NADP+ <=> Dihydrofolate + NADPH + H+ (R00939, EC 1.5.1.3). Catalysed by dihydrofolate reductase: CGLAR1_04635.
  5,10-Methylenetetrahydrofolate <=> Tetrahydrofolate. 5,10-Methylenetetrahydrofolate + dUMP + NADPH + H+ <=> Tetrahydrofolate + dTMP + NADP+ (R06613, EC 2.1.1.148). Catalysed by thymidylate synthase (FAD): CGLAR1_09150.
  5,10-Methylenetetrahydrofolate => 5-Methyltetrahydrofolate. 5-Methyltetrahydrofolate + NAD+ <=> 5,10-Methylenetetrahydrofolate + NADH + H+ (R07168, EC 1.5.1.54). Catalysed by methylenetetrahydrofolate reductase (NADH): CGLAR1_10165.
  Folinic acid => 5,10-Methenyltetrahydrofolate. ATP + Folinic acid + H+ <=> ADP + Orthophosphate + 5,10-Methenyltetrahydrofolate (R02301, EC 6.3.3.2). Catalysed by 5-formyltetrahydrofolate cyclo-ligase: CGLAR1_04820.
  5,10-Methenyltetrahydrofolate => Tetrahydrofolate. 5'-Phosphoribosylglycinamide + 5,10-Methenyltetrahydrofolate + H2O <=> 5'-Phosphoribosyl-N-formylglycinamide + Tetrahydrofolate (R04326, EC 2.1.2.2). Catalysed by phosphoribosylglycinamide formyltransferase 1: CGLAR1_04725.
  10-Formyltetrahydrofolate => Tetrahydrofolate. 10-Formyltetrahydrofolate + H2O <=> Formate + Tetrahydrofolate (R00944, EC 3.5.1.10). Catalysed by formyltetrahydrofolate deformylase: CGLAR1_02330.
  10-Formyltetrahydrofolate <=> Tetrahydrofolate. 10-Formyltetrahydrofolate + 5'-Phosphoribosylglycinamide <=> Tetrahydrofolate + 5'-Phosphoribosyl-N-formylglycinamide (R04325, EC 2.1.2.2). Catalysed by phosphoribosylglycinamide formyltransferase 1: CGLAR1_04725.
  10-Formyltetrahydrofolate <=> Tetrahydrofolate. 10-Formyltetrahydrofolate + 1-(5'-Phosphoribosyl)-5-amino-4-imidazolecarboxamide <=> Tetrahydrofolate + 1-(5'-Phosphoribosyl)-5-formamido-4-imidazolecarboxamide (R04560, EC 2.1.2.3). Catalysed by phosphoribosylaminoimidazolecarboxamide formyltransferase / IMP cyclohydrolase: purH (CGLAR1_04730).
  Folate => Tetrahydrofolate. Tetrahydrofolate + 2 NAD+ <=> Folate + 2 NADH + 2 H+ (R00937, EC 1.5.1.3). Catalysed by dihydrofolate reductase: CGLAR1_04635.
  Folate => Tetrahydrofolate. Tetrahydrofolate + 2 NADP+ <=> Folate + 2 NADPH + 2 H+ (R00940, EC 1.5.1.3). Catalysed by dihydrofolate reductase: CGLAR1_04635.
  Folate <=> Dihydrofolate. Dihydrofolate + NAD+ <=> Folate + NADH + H+ (R02235, EC 1.5.1.3). Catalysed by dihydrofolate reductase: CGLAR1_04635.
  Folate <=> Dihydrofolate. Dihydrofolate + NADP+ <=> Folate + NADPH + H+ (R02236, EC 1.5.1.3). Catalysed by dihydrofolate reductase: CGLAR1_04635.

Other genes on the map:
  CGLAR1_02230: dihydrolipoyl dehydrogenase [K00382; EC 1.8.1.4]

This pathway is One carbon pool by folate - Corynebacterium glutamicum AR1.
KEGG pathway cgq00670
Class: Metabolism > Metabolism of cofactors and vitamins

Modules complete in this genome:
  Tetrahydrofolate biosynthesis, GTP => THF (M00126)
